One subsystem of Model Exported from COBRA Toolbox (emilpaulitz/PCM), a genome-scale metabolic model of an organism or community that the file does not name: 10 reactions and 2 genes.

1. 4-(2-carboxyphenyl)-4-oxobutanoyl-CoA dehydratase (cyclizing)
   2-Succinylbenzoyl-CoA → H2O, water + 1,4-Dihydroxy-2-naphthoyl-CoA  (chloroplast)
   Note: Evidence and GPR from Uniprot or BRENDA

2. 1,4-dihydroxy-2-naphthoyl-CoA hydrolase
   H2O, water + 1,4-Dihydroxy-2-naphthoyl-CoA → 4 H+, proton + 1,4-Dihydroxy-2-naphthoate + Coenzyme A  (chloroplast)

3. chorismate hydroxymutase
   2 H+, proton + Chorismate → Isochorismate  (chloroplast)
   Genes: ATBla_1_1G27510

4. chorismate hydroxymutase (reversible)
   Isochorismate → 2 H+, proton + Chorismate  (chloroplast)
   Genes: ATBla_1_1G27510

5. chorismate hydroxymutase
   2 H+, proton + Chorismate → Isochorismate  (chloroplast)
   Genes: ATBla_1_1G66830

6. chorismate hydroxymutase (reversible)
   Isochorismate → 2 H+, proton + Chorismate  (chloroplast)
   Genes: ATBla_1_1G66830

7. 1,4-dihydroxy-2-naphthoyl-CoA hydrolase (reversible)
   4 H+, proton + 1,4-Dihydroxy-2-naphthoate + Coenzyme A → H2O, water + 1,4-Dihydroxy-2-naphthoyl-CoA  (chloroplast)

8. 2-succinyl-5-enolpyruvyl-6-hydroxy-3-cyclohexene-1-carboxylate synthase
   alpha-Ketoglutarate, 2-Oxoglutarate + 2 H+, proton + Isochorismate → 2-Succinyl-5-enolpyruvyl-6-hydroxy-3-cyclohexene-1-carboxylate + CO2, carbon dioxide  (chloroplast)
   Note: Imported from aragem model, gpr from Uniprot

9. 2-succinyl-6-hydroxy-2,4-cyclohexadiene-1-carboxylate synthase
   2-Succinyl-5-enolpyruvyl-6-hydroxy-3-cyclohexene-1-carboxylate → Pyruvate + H+, proton + (1R,6R)-6-Hydroxy-2-succinylcyclohexa-2,4-diene-1-carboxylate  (chloroplast)
   Note: Imported from aragem model, gpr from Uniprot

10. (1R,6R)-6-hydroxy-2-succinylcyclohexa-2,4-diene-1-carboxylate hydrolyase (2-succinylbenzoate-forming)
   (1R,6R)-6-Hydroxy-2-succinylcyclohexa-2,4-diene-1-carboxylate → H2O, water + 2-Succinylbenzoate  (chloroplast)
   Note: Imported from aragem model, gpr from Uniprot

Genes: ATBla_1_1G27510, ATBla_1_1G66830

Subsystem: MetaCyc:1,4-dihydroxy-2-naphthoate biosynthesis II (plants)